Folate biosynthesis in an organism or community that the file does not name
Subsystem of bin15.fa_assembly.RAST.mdl (vicru93/Community-scale-metabolic-modelling-in-AD), a genome-scale metabolic model of an organism or community that the file does not name. It holds 10 reactions and 14 genes.
The model file names no subsystems; reactions are grouped by the subsystem or pathway that their identifiers have in BiGG, VMH, KEGG or MetaCyc, so a group may be only a fragment of its pathway.

- ATP + 6-hydroxymethyl dihydropterin -> AMP + H+ + 2-Amino-4-hydroxy-6-hydroxymethyl-7-8-dihydropteridinediphosphate in the cytosol. ATP:2-amino-4-hydroxy-6-hydroxymethyl-7,8-dihydropteridine 6'-pyrophosphotransferase (EC 2.7.6.3), encoded by bin15.fa_assembly.RAST.CDS.1163_mRNA and bin15.fa_assembly.RAST.CDS.1163.
- ABEE + 2-Amino-4-hydroxy-6-hydroxymethyl-7-8-dihydropteridinediphosphate -> PPi + H+ + Dihydropteroate in the cytosol. 2-amino-4-hydroxy-6-hydroxymethyl-7,8-dihydropteridine-diphosphate:4-aminobenzoate 2-amino-4-hydroxydihydropteridine-6-methenyltransferase (EC 2.5.1.15), encoded by (bin15.fa_assembly.RAST.CDS.1162_mRNA and bin15.fa_assembly.RAST.CDS.1162) or (bin15.fa_assembly.RAST.CDS.1163_mRNA and bin15.fa_assembly.RAST.CDS.1163).
- ABEE + 6-hydroxymethyl dihydropterin <-> H2O + Dihydropteroate in the cytosol. 2-amino-4-hydroxy-6-hydroxymethyl-7,8-dihydropteridine:4-aminobenzoate 2-amino-4-hydroxydihydropteridine-6-methenyltransferase (EC 2.5.1.15), encoded by (bin15.fa_assembly.RAST.CDS.1162_mRNA and bin15.fa_assembly.RAST.CDS.1162) or (bin15.fa_assembly.RAST.CDS.1163_mRNA and bin15.fa_assembly.RAST.CDS.1163).
- ATP + L-Glutamate + Dihydropteroate -> ADP + Phosphate + H+ + Dihydrofolate in the cytosol. 7,8-dihydropteroate:L-glutamate ligase (ADP-forming) (EC 6.3.2.17, 6.3.2.12), encoded by bin15.fa_assembly.RAST.CDS.1050 and bin15.fa_assembly.RAST.CDS.608.
- H2O + GTP -> Formamidopyrimidine nucleoside triphosphate in the cytosol. GTP 8,9-hydrolase (EC 3.5.4.16), encoded by bin15.fa_assembly.RAST.CDS.1049.
- H2O + Formamidopyrimidine nucleoside triphosphate <-> Formate + H+ + 2,5-Diaminopyrimidine nucleoside triphosphate in the cytosol. formamidopyrimidine nucleoside triphosphate amidohydrolase (EC 3.5.4.16), encoded by bin15.fa_assembly.RAST.CDS.1049.
- 2,5-Diaminopyrimidine nucleoside triphosphate <-> 2,5-Diamino-6-(5'-triphosphoryl-3',4'-trihydroxy-2'-oxopentyl)- amino-4-oxopyrimidine in the cytosol. 2,5-Diaminopyrimidine nucleoside triphosphate mutase (EC 3.5.4.16), encoded by bin15.fa_assembly.RAST.CDS.1049 or (bin15.fa_assembly.RAST.CDS.478 and bin15.fa_assembly.RAST.CDS.478_mRNA and bin15.fa_assembly.RAST.CDS.381_mRNA and bin15.fa_assembly.RAST.CDS.381).
- 2,5-Diamino-6-(5'-triphosphoryl-3',4'-trihydroxy-2'-oxopentyl)- amino-4-oxopyrimidine -> H2O + 7,8-Dihydroneopterin 3'-triphosphate in the cytosol. 2-Amino-4-hydroxy-6-(erythro-1,2,3-trihydroxypropyl) dihydropteridine triphosphate hydrolase (EC 3.5.4.16), encoded by bin15.fa_assembly.RAST.CDS.1049 or bin15.fa_assembly.RAST.CDS.1369.
- 3 H2O + 7,8-Dihydroneopterin 3'-triphosphate -> 3 Phosphate + 3 H+ + Dihydroneopterin in the cytosol. 2-Amino-4-hydroxy-6-(erythro-1,2,3-trihydroxypropyl) dihydropteridine triphosphate phosphohydrolase (alkaline optimum) (EC 3.1.3.1), encoded by bin15.fa_assembly.RAST.CDS.475_mRNA and bin15.fa_assembly.RAST.CDS.475.
- ATP + L-Glutamate + Tetrahydrofolate -> ADP + Phosphate + H+ + THF-L-glutamate in the cytosol. Tetrahydrofolate:L-glutamate gamma-ligase (ADP-forming) (EC 6.3.2.17), encoded by bin15.fa_assembly.RAST.CDS.1050 and bin15.fa_assembly.RAST.CDS.608.